One subsystem of AGORA2 Bacillus cereus BAG1X2 3, a genome-scale metabolic model of Bacillus cereus BAG1X2 3, version 2.01: 24 reactions and 23 genes.

1. Alpha-Amylase, Extracellular (Strch1 -> Strch2)
   8 H2O + starch, structure 1 (1,6-{7[1,4-Glc], 4[1,4-Glc]}) => 8 D-glucose + starch, structure 2 (1,6-{2[1,4-Glc], [1,4-Glc]})  (extracellular space)

2. Oligo-1, 6-Glucosidase (Strch2 ->Strch3), Extracellular
   H2O + starch, structure 2 (1,6-{2[1,4-Glc], [1,4-Glc]}) => D-glucose + Maltose  (extracellular space)

3. Alpha-Amylase, Extracellular (Glygn2 -> Glygn4)
   glycogen, structure 2 (glycogenin-1,6-{7[1,4-Glc], 4[1,4-Glc]}) + 8 H2O => 8 D-glucose + glycogen, structure 4 (glycogenin-1,6-{2[1,4-Glc], [1,4-Glc]})  (extracellular space)

4. Oligo-1, 6-Glucosidase (Glygn4 -> Glygn5), Extracellular
   glycogen, structure 4 (glycogenin-1,6-{2[1,4-Glc], [1,4-Glc]}) + H2O => D-glucose + glycogen, structure 5 (glycogenin-2[1,4-Glc])  (extracellular space)

5. Glucoamylase, Extracellular (Glygn5 -> Malt)
   glycogen, structure 5 (glycogenin-2[1,4-Glc]) + H2O => Tyr-194 of apo-glycogenin protein (primer for glycogen synthesis) + Maltose  (extracellular space)

6. 1,4-beta-D-Glucan glucohydrolase, EC 3.2.1.21
   cellobiose + H2O => 2 D-glucose  (cytosol)
   Genes: ICM_RS15520

7. beta-glucosidase (methyl-alpha-D-glucoside), EC 3.2.1.21
   H2O + alpha-Methyl-D-glucoside <=> D-glucose + methanol  (cytosol)
   Genes: ICM_RS15520

8. beta-glucosidase, EC 3.2.1.21
   H2O + beta-Methylglucoside <=> D-glucose + methanol  (cytosol)
   Genes: ICM_RS15520

9. Sucrose:sucrose 1F-beta-D-fructosyltransferase
   2 Sucrose <=> 1F-beta-D-Fructosylsucrose + D-glucose  (cytosol)
   Genes: WP_016080041.1 or ICM_RS29245 or WP_016083572.1 or ICM_RS20205

10. Maltodextrin glucosidase (dextrin), EC 3.2.1.20
   Dextrin + 5 H2O => 6 D-glucose  (cytosol)
   Genes: WP_029443163.1 or ICM_RS16880

11. glycogen synthase (ADPGlc), EC 2.4.1.21
   ADP alpha-D-glucoside(2-) => ADP + Glycogen + H+  (cytosol)
   Genes: ICM_RS21155

12. glycogen phosphorylase
   Glycogen + phosphate => D-Glucose 1-phosphate  (cytosol)
   Genes: ICM_RS21150

13. 3 phospho D glyceroyl phosphate alpha D glucose 1 phosphate 6 phosphotransferase
   3-Phospho-D-glyceroyl phosphate + D-Glucose 1-phosphate => 3-Phospho-D-glycerate + Alpha-D-Glucose 1,6-bisphosphate  (cytosol)
   Genes: ICM_RS19740

14. Glucose-1-phosphate cytidylyltransferase (EC 2.7.7.33)
   CTP + D-Glucose 1-phosphate + H+ <=> CDPglucose + Diphosphate  (cytosol)
   Genes: WP_016080884.1 or ICM_RS13370

15. D Glucose 1 phosphate D glucose 1 phosphate 6 phosphotransferase irreversible
   2 D-Glucose 1-phosphate + H+ => Alpha-D-Glucose 1,6-bisphosphate + D-glucose  (cytosol)
   Genes: WP_016079918.1

16. Isomaltose 6-alpha-D-glucanohydrolase, EC 3.2.1.10
   H2O + Isomaltose, Brachiose => 2 D-glucose  (cytosol)
   Genes: WP_029443163.1 or ICM_RS16880

17. Maltodextrin glucosidase (maltoheptaose), EC 3.2.1.1
   H2O + maltoheptaose => D-glucose + Maltohexaose  (cytosol)
   Genes: WP_029443163.1 or ICM_RS16880

18. Maltodextrin glucosidase (maltohexaose), EC 3.2.1.1
   H2O + Maltohexaose => D-glucose + maltopentaose  (cytosol)
   Genes: ICM_RS16880 or WP_029443163.1

19. Maltodextrin glucosidase (maltopentaose), EC 3.2.1.1
   H2O + maltopentaose => D-glucose + Maltotetraose  (cytosol)
   Genes: WP_029443163.1 or ICM_RS16880

20. Maltodextrin glucosidase (maltotetraose), EC 3.2.1.1
   H2O + Maltotetraose => D-glucose + maltotriose  (cytosol)
   Genes: WP_029443163.1 or ICM_RS16880

21. Maltodextrin Glucosidase (Maltotriose), EC 3.2.1.20
   H2O + maltotriose => D-glucose + Maltose  (cytosol)
   Genes: WP_029443163.1 or ICM_RS16880

22. Alpha-Glucosidase, EC 3.2.1.20
   H2O + Maltose => 2 D-glucose  (cytosol)
   Genes: (WP_029443163.1 or ICM_RS16880) or (ICM_RS28360 or WP_016083681.1)

23. maltose O-acetyltransferase, EC 2.3.1.79
   Acetyl-CoA + Maltose <=> Acetyl-maltose + CoA  (cytosol)
   Genes: (WP_000845631.1 or ICM_RS13290 or ICM_RS11970 or ICM_RS20055) or (ICM_RS13980 or ICM_RS26300 or ICM_RS09395)

24. trehalose-6-phosphate hydrolase, EC 3.2.1.93
   H2O + alpha,alpha-Trehalose 6-phosphate => D-Glucose 6-phosphate + D-glucose  (cytosol)
   Genes: ICM_RS29410

Subsystem: Starch and sucrose metabolism